Nicotinate and nicotinamide metabolism in Salmonella enteritidis PT4 (strain P125109)
Subsystem of Path2Models BMID000000140322, a genome-scale metabolic model of Salmonella enteritidis PT4 (strain P125109). It holds 29 reactions and 31 genes.
The model assigns no subsystems; reactions are grouped by the KEGG pathway of their KEGG reaction, so a group may be only a fragment of its pathway. Arrows are two-way because the pipeline did not curate directions.

1. L-aspartate:oxygen oxidoreductase (MNXR55085_i), EC 1.4.3.16
   H(+) + hydrogen peroxide + Iminoaspartate ⇌ dioxygen + L-aspartate(1-)  (intracellular)
   Genes: SEN2568 or MetaCyc_GH9O_334_MONOMER
   KEGG R00481

2. L-aspartate:NADP+ oxidoreductase (deaminating) (MNXR60407_i), EC 1.4.1.21
   H(+) + H(+) + Iminoaspartate + NADPH ⇌ L-aspartate(1-) + NADP(+)  (intracellular)
   Genes: SEN2568
   KEGG R07407

3. L-aspartate:NAD+ oxidoreductase (deaminating) (MNXR55081_i), EC 1.4.1.21
   H(+) + H(+) + NADH(2-) + Iminoaspartate ⇌ L-aspartate(1-) + NAD(+)  (intracellular)
   Genes: SEN2568
   KEGG R07410

4. deamido-NAD+:ammonia ligase (AMP-forming) (MNXR3769_i), EC 6.3.1.5, 6.3.5.1
   H(+) + diphosphate(3-) + AMP + NAD(+) ⇌ NH4(+) + ATP + deamido-NAD(2-)  (intracellular)
   Genes: SEN1733 or MetaCyc_GH9O_2028_MONOMER
   KEGG R00189

5. Deamino-NAD+ nucleotidohydrolase (MNXR1659_i), EC 3.6.1.22, 3.6.1.9
   H2O + deamido-NAD(2-) ⇌ 2 H(+) + AMP + nicotinate beta-D-ribonucleotide  (intracellular)
   Genes: SEN3952
   KEGG R03004

6. Nicotinate-nucleotide:pyrophosphate phosphoribosyltransferase (carboxylating) (MNXR55770_i), EC 2.4.2.19
   2 H(+) + 5-phosphoribosyl diphosphate + quinolinate(2-) ⇌ diphosphate(3-) + CO(2) + nicotinate beta-D-ribonucleotide  (intracellular)
   Genes: SEN0149 or MetaCyc_GH9O_180_MONOMER
   KEGG R03348

7. Nicotinate D-ribonucleotide phosphohydrolase (MNXR3870_i), EC 3.1.3.5
   nicotinate beta-D-ribonucleotide + H2O ⇌ beta-D-ribosylnicotinate + phosphate  (intracellular)
   Genes: SEN0475 or SEN2314 or SEN2766 or SEN4321
   KEGG R03346

8. Nicotinate D-ribonucleoside:orthophosphate ribosyltransferase (MNXR3856_i), EC 2.4.2.1
   H(+) + nicotinate + alpha-D-ribose 1-phosphate(2-) ⇌ beta-D-ribosylnicotinate + phosphate  (intracellular)
   Genes: SEN4331
   KEGG R02295

9. ATP:nicotinamide-nucleotide adenylyltransferase (MNXR3836_i), EC 2.7.7.1, 2.7.7.18
   H(+) + nicotinate beta-D-ribonucleotide + ATP ⇌ diphosphate(3-) + deamido-NAD(2-)  (intracellular)
   Genes: SEN0614 or MetaCyc_GH9O_2898_MONOMER
   KEGG R03005

10. Deamido-NAD+:L-glutamine amido-ligase (AMP-forming) (MNXR33034_i), EC 6.3.1.5, 6.3.5.1
   H2O + ATP + deamido-NAD(2-) + L-glutamine zwitterion ⇌ H(+) + diphosphate(3-) + AMP + NAD(+) + L-glutamate  (intracellular)
   Genes: SEN1733 or MetaCyc_GH9O_2028_MONOMER
   KEGG R00257

11. NAD+ phosphohydrolase (MNXR3745_i), EC 3.6.1.22, 3.6.1.9, 6.5.1.2
   H2O + NAD(+) ⇌ 2 H(+) + AMP + beta-nicotinamide D-ribonucleotide  (intracellular)
   Genes: SEN3952 or MetaCyc_GH9O_5145_MONOMER
   KEGG R00103

12. ATP:nicotinamide-nucleotide adenylyltransferase (MNXR3827_i), EC 2.7.7.1, 2.7.7.18
   H(+) + ATP + beta-nicotinamide D-ribonucleotide ⇌ diphosphate(3-) + NAD(+)  (intracellular)
   Genes: SEN0614 or MetaCyc_GH9O_5747_MONOMER
   KEGG R00137

13. ATP:NAD+ 2'-phosphotransferase (MNXR3759_i), EC 2.7.1.23
   H(+) + NADP(+) + ADP ⇌ ATP + NAD(+)  (intracellular)
   Genes: SEN2603 or SEN1569 or SEN1570 or SEN3920
   KEGG R00104

14. NADPH:NAD+ oxidoreductase (MNXR3771_i), EC 1.6.1.1, 1.6.1.2
   NADPH + NAD(+) ⇌ NADH(2-) + NADP(+)  (intracellular)
   Genes: SEN3920 or SEN1569 or SEN1570 or SEN2603 or MetaCyc_GH9O_1832_MONOMER or MetaCyc_GH9O_1833_MONOMER or MetaCyc_GH9O_5101_MONOMER
   KEGG R00112

15. 6-hydroxy-3-succinoylpyridine hydrolase (MNXR61159_i), EC 1.14.13.163, 3.7.1.-
   2 H(+) + 2 NADH(2-) + dioxygen + 4-(6-hydroxypyridin-3-yl)-4-oxobutanoate ⇌ 4-oxobutanoate + H2O + 2 NAD(+) + pyridine-2,5-diol  (intracellular)
   KEGG R09472

16. 2,5-dihydroxypyridine:oxygen 5,6-oxidoreductase (MNXR4551_i), EC 1.13.11.9
   H(+) + N-formylmaleamate ⇌ dioxygen + pyridine-2,5-diol  (intracellular)
   KEGG R09125

17. NADP+ 2'-phosphohydrolase (MNXR3767_i), EC 3.1.3.-
   H2O + NADP(+) ⇌ NAD(+) + phosphate  (intracellular)
   KEGG R00118

18. NAD nucleosidase, mitochondrial (MNXR3760_i), EC 3.2.2.5, 3.2.2.6, 3.5.1.-
   H2O + NAD(+) ⇌ H(+) + nicotinamide + ADP-D-ribose  (intracellular)
   KEGG R00102

19. Nicotinamide amidohydrolase (MNXR3835_i), EC 3.5.1.19
   H2O + nicotinamide ⇌ NH4(+) + nicotinate  (intracellular)
   Genes: SEN1750 or MetaCyc_GH9O_2048_MONOMER
   KEGG R01268

20. Nicotinate D-ribonucleotide:diphosphate phosphoribosyltransferase (MNXR55749_i), EC 2.4.2.11
   H(+) + nicotinate + 5-phosphoribosyl diphosphate ⇌ diphosphate(3-) + nicotinate beta-D-ribonucleotide  (intracellular)
   Genes: SEN0908 or MetaCyc_GH9O_2500_MONOMER
   KEGG R01724

21. Nicotinamide-D-ribonucleotide amidohydrolase (MNXR3828_i), EC 3.5.1.42
   H2O + beta-nicotinamide D-ribonucleotide ⇌ NH4(+) + nicotinate beta-D-ribonucleotide  (intracellular)
   Genes: MetaCyc_GH9O_3510_MONOMER
   KEGG R02322

22. maleamate amidohydrolase (MNXR3386_i), EC 3.5.1.107
   H2O + maleamate ⇌ maleate(2-) + NH4(+)  (intracellular)
   KEGG R03540

23. Maleate cis-trans-isomerase (MNXR3385_i), EC 5.2.1.1
   fumarate(2-) ⇌ maleate(2-)  (intracellular)
   KEGG R01087

24. N-Ribosylnicotinamide:orthophosphate ribosyltransferase (MNXR4360_i), EC 2.4.2.1
   H(+) + nicotinamide + alpha-D-ribose 1-phosphate(2-) ⇌ beta-nicotinamide D-riboside + phosphate  (intracellular)
   Genes: SEN4331
   KEGG R02294

25. Nicotinamide ribonucleotide phosphohydrolase (MNXR15016_i), EC 3.1.3.5
   H2O + beta-nicotinamide D-ribonucleotide ⇌ beta-nicotinamide D-riboside + phosphate  (intracellular)
   Genes: SEN0475 or SEN2314 or SEN2766 or SEN4321 or MetaCyc_GH9O_3066_MONOMER
   KEGG R02323

26. ATP:N-ribosylnicotinamide 5'-phosphotransferase (MNXR4644_i), EC 2.7.1.22
   H(+) + beta-nicotinamide D-ribonucleotide + ADP ⇌ beta-nicotinamide D-riboside + ATP  (intracellular)
   Genes: MetaCyc_GH9O_5747_MONOMER
   KEGG R02324

27. Nicotinamide D-ribonucleotide phosphoribohydrolase (MNXR55768_i), EC 3.2.2.14
   H2O + beta-nicotinamide D-ribonucleotide ⇌ H(+) + nicotinamide + D-ribose 5-phosphate  (intracellular)
   KEGG R01270

28. glycerone phosphate:iminosuccinate alkyltransferase (cyclizing) (MNXR55871_i), EC 2.5.1.72
   Iminoaspartate + glycerone phosphate ⇌ 2 H2O + quinolinate(2-) + phosphate  (intracellular)
   Genes: SEN0701 or MetaCyc_GH9O_2765_MONOMER
   KEGG R04292

29. N-formylmaleamic acid amidohydrolase (MNXR3811_i), EC 3.5.1.106
   H2O + N-formylmaleamate ⇌ H(+) + formate + maleamate  (intracellular)
   KEGG R09126